Pathway: Metabolic pathways - Halomonas alkalicola (part 6 of 6)
KEGG pathway halw01100
Organism: Halomonas alkalicola (Prokaryotes > Bacteria > other Gammaproteobacteria > Halomonas)
Derived from the reference map by orthology, which does not show that the pathway is active here.
Only part of this genome's gene assignments is listed here.

Further reactions
* UDP-glucose <=> D-Glucose 1-phosphate. UDP-glucose + H2O <=> UMP + D-Glucose 1-phosphate (R00287, EC 3.6.1.9). Catalysed by nucleoside triphosphate diphosphatase: mazG.
* Sucrose <=> D-Glucose + D-Fructose. Sucrose + H2O <=> D-Fructose + D-Glucose (R00801, EC 3.2.1.20). Catalysed by alpha-glucosidase: B6N23_13890.
* O-Succinyl-L-homoserine <=> L-Homocysteine. O-Succinyl-L-homoserine + Hydrogen sulfide <=> L-Homocysteine + Succinate (R01288, EC 2.5.1.-). Catalysed by O-succinylhomoserine sulfhydrylase: B6N23_16790.
* 4-Hydroxybenzoyl-CoA <=> 4-Hydroxybenzoate. 4-Hydroxybenzoyl-CoA + H2O <=> 4-Hydroxybenzoate + CoA (R01301, EC 3.1.2.23). Catalysed by 4-hydroxybenzoyl-CoA thioesterase: ybgC (B6N23_00870).
* 3-Hydroxyanthranilate <=> Cinnavalininate. 2 3-Hydroxyanthranilate + 4 Oxygen <=> Cinnavalininate + 2 Superoxide + 2 Hydrogen peroxide + 2 H+ (R02670, EC 1.11.1.21). Catalysed by catalase-peroxidase: katG.
* Nicotinate D-ribonucleotide <=> Deamino-NAD+. Deamino-NAD+ + H2O <=> AMP + Nicotinate D-ribonucleotide (R03004, EC 3.6.1.22, 3.6.1.9). Catalysed by NAD+ diphosphatase: nudC (B6N23_00385); nucleoside triphosphate diphosphatase: mazG.
* Nicotinate D-ribonucleotide <=> Nicotinate D-ribonucleoside. Nicotinate D-ribonucleotide + H2O <=> Nicotinate D-ribonucleoside + Orthophosphate (R03346, EC 3.1.3.5). Catalysed by 5'/3'-nucleotidase: surE.
* NAD+ <=> NADP+. NADPH + NAD+ <=> NADP+ + NADH (R00112, EC 1.6.1.1). Catalysed by NAD(P) transhydrogenase: sthA (B6N23_16665).
* dGDP <=> dGTP. dGTP + Pyruvate <=> dGDP + Phosphoenolpyruvate (R01858, EC 2.7.1.40). Catalysed by pyruvate kinase: pyk.
* dGDP <=> dGMP. ATP + dGMP <=> ADP + dGDP (R02090, EC 2.7.4.8). Catalysed by guanylate kinase: gmk.
* dCDP <=> dCMP. ATP + dCMP <=> ADP + dCDP (R01665, EC 2.7.4.25). Catalysed by CMP/dCMP kinase: cmk.
* Links Enzyme N6-(lipoyl)lysine + 4-Methyl-2-oxopentanoate and [Dihydrolipoyllysine-residue (2-methylpropanoyl)transferase] S-(3-methylbutanoyl)dihydrolipoyllysine. 4-Methyl-2-oxopentanoate + Enzyme N6-(lipoyl)lysine <=> [Dihydrolipoyllysine-residue (2-methylpropanoyl)transferase] S-(3-methylbutanoyl)dihydrolipoyllysine + CO2 (R01702, EC 1.2.4.4). Catalysed by 2-oxoisovalerate dehydrogenase E1 component: B6N23_15315.
* L-Alanine <=> D-Alanine (R00401, EC 5.1.1.1). Catalysed by alanine racemase: alr (B6N23_14095).
* Formate <=> CO2. Formate + NAD+ <=> H+ + CO2 + NADH (R00519, EC 1.17.1.9). Catalysed by formate dehydrogenase major subunit: B6N23_06385; formate dehydrogenase iron-sulfur subunit: fdh3B (B6N23_00495); formate dehydrogenase subunit gamma: B6N23_00490; formate dehydrogenase beta subunit: B6N23_06390.
* L-Citrulline <=> L-Arginine. L-Arginine + H2O <=> L-Citrulline + Ammonia (R00552, EC 3.5.3.6). Catalysed by arginine deiminase: arcA (B6N23_02895).
* L-Arginine <=> D-Arginine (R00567, EC 5.1.1.10). Catalysed by amino-acid racemase: B6N23_03020.
* Indole <=> L-Tryptophan. L-Serine + Indole <=> L-Tryptophan + H2O (R00674, EC 4.2.1.20). Catalysed by tryptophan synthase alpha chain: trpA; tryptophan synthase beta chain: trpB.
* Pyridoxal phosphate <=> Pyridoxamine phosphate. Pyridoxamine phosphate + H2O + Oxygen <=> Pyridoxal phosphate + Ammonia + Hydrogen peroxide (R00277, EC 1.4.3.5). Catalysed by pyridoxamine 5'-phosphate oxidase: pdxH.
* dTTP <=> dTMP. dTTP + H2O <=> dTMP + Diphosphate (R11323, EC 3.6.1.9). Catalysed by nucleoside triphosphate diphosphatase: mazG.
* dTMP <=> Thymine. dTMP + H2O <=> Thymine + 2-Deoxy-D-ribose 1-phosphate (R12956, EC 3.2.2.10). Catalysed by pyrimidine/purine-5'-nucleotide nucleosidase: ppnN.
* Thymidine <=> dTMP. dTMP + H2O <=> Thymidine + Orthophosphate (R01569, EC 3.1.3.5). Catalysed by 5'/3'-nucleotidase: surE.
* 7,8-Diaminononanoate <=> 8-Amino-7-(carboxyamino)nonanoate. 7,8-Diaminononanoate + CO2 <=> 8-Amino-7-(carboxyamino)nonanoate (R12933, EC 6.3.3.3). Catalysed by dethiobiotin synthetase: bioD.
* 3-Hydroxypimeloyl-CoA <=> 3-Oxopimeloyl-CoA. 3-Hydroxypimeloyl-CoA + NAD+ <=> 3-Oxopimeloyl-CoA + NADH + H+ (R05305, EC 1.1.1.35). Catalysed by 3-hydroxyacyl-CoA dehydrogenase / enoyl-CoA hydratase / 3-hydroxybutyryl-CoA epimerase / enoyl-CoA isomerase: fadB.
* 3-Oxopimeloyl-CoA <=> Glutaryl-CoA. 3-Oxopimeloyl-CoA + CoA <=> Glutaryl-CoA + Acetyl-CoA (R05586, EC 2.3.1.16). Catalysed by acetyl-CoA acyltransferase: fadA.
* Urea <=> HCO3-. Urea + 2 H2O <=> HCO3- + 2 Ammonia (R13420, EC 3.5.1.5). Catalysed by urease subunit alpha: ureC (B6N23_04165); urease subunit beta: B6N23_04170.
* HCO3- <=> CO2. HCO3- + H+ <=> CO2 + H2O (R10092, EC 4.2.1.1). Catalysed by carbonic anhydrase: can (B6N23_00765).
* Maltose <=> D-Glucose. Maltose + H2O <=> 2 D-Glucose (R00028, EC 3.2.1.20). Catalysed by alpha-glucosidase: B6N23_13890.
* 4a-Hydroxytetrahydrobiopterin <=> Dihydrobiopterin. 4a-Hydroxytetrahydrobiopterin <=> Dihydrobiopterin + H2O (R04734, EC 4.2.1.96). Catalysed by 4a-hydroxytetrahydrobiopterin dehydratase: B6N23_04270.
* O-Acetyl-L-serine <=> S-Sulfo-L-cysteine. O-Acetyl-L-serine + Thiosulfate <=> S-Sulfo-L-cysteine + Acetate (R03132, EC 2.5.1.144). Catalysed by S-sulfo-L-cysteine synthase (O-acetyl-L-serine-dependent): cysM (B6N23_03480).
* Ectoine <=> 5-Hydroxyectoine. Ectoine + 2-Oxoglutarate + Oxygen <=> 5-Hydroxyectoine + Succinate + CO2 (R08050, EC 1.14.11.55). Catalysed by ectoine hydroxylase: thpD (B6N23_08265).
* Reduced FMN <=> Dimethylbenzimidazole. Reduced FMN + Oxygen <=> Dimethylbenzimidazole + D-Erythrose 4-phosphate + H2O (R09083, EC 1.13.11.79). Catalysed by 5,6-dimethylbenzimidazole synthase: bluB (B6N23_15730).
* Reduced FMN <=> Prenylated FMNH2. Dimethylallyl phosphate + Reduced FMN <=> Prenylated FMNH2 + Orthophosphate (R11225, EC 2.5.1.129). Catalysed by flavin prenyltransferase: B6N23_16410.
* S-(Hydroxymethyl)glutathione <=> S-Formylglutathione. S-(Hydroxymethyl)glutathione + NAD+ <=> S-Formylglutathione + NADH + H+ (R06983, EC 1.1.1.284). Catalysed by S-(hydroxymethyl)glutathione dehydrogenase / alcohol dehydrogenase: B6N23_06410.
* S-Formylglutathione <=> Formate. S-Formylglutathione + H2O <=> Formate + Glutathione (R00527, EC 3.1.2.12). Catalysed by S-formylglutathione hydrolase: fghA (B6N23_06405).
* Methylamine <=> N-Methyl-L-glutamate. Methylamine + L-Glutamate <=> Ammonia + N-Methyl-L-glutamate (R01586, EC 2.1.1.21). Catalysed by methylamine---glutamate N-methyltransferase subunit C: B6N23_03095.
* Molybdoenzyme molybdenum cofactor <=> Guanylyl molybdenum cofactor. Molybdoenzyme molybdenum cofactor + GTP <=> Guanylyl molybdenum cofactor + Diphosphate (R11581, EC 2.7.7.77). Catalysed by molybdenum cofactor guanylyltransferase: mobA (B6N23_16810).
* Propanoate <=> Propanoyl-CoA. ATP + Propanoate + CoA <=> ADP + Orthophosphate + Propanoyl-CoA (R00920, EC 6.2.1.13). Catalysed by acetate---CoA ligase (ADP-forming): B6N23_15750.
* Propanoate <=> Propanoyl-CoA. ATP + Propanoate + CoA <=> AMP + Diphosphate + Propanoyl-CoA (R00925, EC 6.2.1.1). Catalysed by acetyl-CoA synthetase: B6N23_16130.
* Propanoate <=> Propanoyl-CoA. Acetyl-CoA + Propanoate <=> Acetate + Propanoyl-CoA (R00928, EC 2.8.3.1). Catalysed by propionate CoA-transferase: B6N23_07115.
* Propanoate <=> Propanoyl phosphate. ATP + Propanoate <=> ADP + Propanoyl phosphate (R01353, EC 2.7.2.1). Catalysed by acetate kinase: B6N23_05635, B6N23_11155.
* D-Tagatose 6-phosphate <=> D-Tagatose 1,6-bisphosphate. D-Tagatose 6-phosphate + ATP <=> D-Tagatose 1,6-bisphosphate + ADP (R03236, EC 2.7.1.11). Catalysed by ATP-dependent phosphofructokinase / diphosphate-dependent phosphofructokinase: B6N23_16400.
* Agmatine <=> N-Carbamoylputrescine. Agmatine + H2O <=> N-Carbamoylputrescine + Ammonia (R01416, EC 3.5.3.12). Catalysed by agmatine deiminase: B6N23_03875.
* N-Carbamoylputrescine <=> Putrescine. N-Carbamoylputrescine + H2O <=> Putrescine + CO2 + Ammonia (R01152, EC 3.5.1.53). Catalysed by N-carbamoylputrescine amidase: B6N23_03880.
* N1-[(S)-3-amino-3-carboxypropyl]agmatine <=> N1-(3-Aminopropyl)agmatine. N1-[(S)-3-amino-3-carboxypropyl]agmatine <=> N1-(3-Aminopropyl)agmatine + CO2 (R13284, EC 4.1.1.127). Catalysed by carboxyaminopropylagmatine decarboxylase: nspC (B6N23_09280).
* 3,4-Dihydroxymandelaldehyde <=> 3,4-Dihydroxyphenylethyleneglycol. 3,4-Dihydroxyphenylethyleneglycol + NAD+ <=> 3,4-Dihydroxymandelaldehyde + NADH + H+ (R04880, EC 1.1.1.1). Catalysed by S-(hydroxymethyl)glutathione dehydrogenase / alcohol dehydrogenase: B6N23_06410; alcohol dehydrogenase, propanol-preferring: adhP, B6N23_15580.
* Creatinine <=> N-Methylhydantoin. Creatinine + H2O <=> N-Methylhydantoin + Ammonia (R02922, EC 3.5.4.21). Catalysed by cytosine/creatinine deaminase: codA.
* N-Methylhydantoin <=> N-Carbamoylsarcosine. ATP + N-Methylhydantoin + 2 H2O <=> ADP + Orthophosphate + N-Carbamoylsarcosine (R03187, EC 3.5.2.14). Catalysed by N-methylhydantoinase A: B6N23_10825; N-methylhydantoinase B: B6N23_10830.
* L-Glutamate 5-semialdehyde <=> L-Glutamate. L-Glutamate 5-semialdehyde + NAD+ + H2O <=> L-Glutamate + NADH + H+ (R00245, EC 1.2.1.88). Catalysed by RHH-type transcriptional regulator, proline utilization regulon repressor / proline dehydrogenase / delta 1-pyrroline-5-carboxylate dehydrogenase: putA.
* 3'-Phosphoadenylyl sulfate <=> Adenylyl sulfate. 3'-Phosphoadenylyl sulfate + H2O <=> Adenylyl sulfate + Orthophosphate (R00508, EC 3.1.3.7). Catalysed by 3'(2'), 5'-bisphosphate nucleotidase: cysQ (B6N23_01155).
* sn-Glycerol 3-phosphate <=> 1-Acyl-sn-glycerol 3-phosphate. Acyl phosphate + sn-Glycerol 3-phosphate <=> 1-Acyl-sn-glycerol 3-phosphate + Orthophosphate (R12241, EC 2.3.1.275). Catalysed by acyl phosphate:glycerol-3-phosphate acyltransferase: plsY (B6N23_06475).
* 1-Organyl-2-lyso-sn-glycero-3-phosphocholine <=> 1-Radyl-2-acyl-sn-glycero-3-phosphocholine. 1-Radyl-2-acyl-sn-glycero-3-phosphocholine + H2O <=> 1-Organyl-2-lyso-sn-glycero-3-phosphocholine + Carboxylate (R07387, EC 3.1.1.4). Catalysed by phospholipase A1/A2: B6N23_15945.
* CDP-diacylglycerol <=> Phosphatidylglycerophosphate. CDP-diacylglycerol + sn-Glycerol 3-phosphate <=> CMP + Phosphatidylglycerophosphate (R01801, EC 2.7.8.5). Catalysed by CDP-diacylglycerol---glycerol-3-phosphate 3-phosphatidyltransferase: pgsA (B6N23_02590).
* Cardiolipin <=> Phosphatidylglycerol. 2 Phosphatidylglycerol <=> Cardiolipin + Glycerol (R07390, EC 2.7.8.-). Catalysed by cardiolipin synthase A/B: cls (B6N23_00945), cls (B6N23_05240).
* D-Glucose 6-phosphate <=> D-Glucose. ATP + D-Glucose <=> ADP + D-Glucose 6-phosphate (R00299, EC 2.7.1.2). Catalysed by glucokinase: glk.
* D-Glucose 6-phosphate <=> D-Fructose 6-phosphate (R00771, EC 5.3.1.9). Catalysed by glucose-6-phosphate isomerase: pgi.
* Glutathione <=> Cys-Gly. Glutathione + H2O <=> Cys-Gly + L-Glutamate (R00494, EC 3.4.19.13). Catalysed by gamma-glutamyltranspeptidase / glutathione hydrolase: ggt (B6N23_03330).
* Cys-Gly <=> Glycine + L-Cysteine. Cys-Gly + H2O <=> L-Cysteine + Glycine (R00899, EC 3.4.11.2). Catalysed by aminopeptidase N: pepN (B6N23_14845).
* Glutathione <=> (5-L-Glutamyl)-L-amino acid. Glutathione + L-Amino acid <=> Cys-Gly + (5-L-Glutamyl)-L-amino acid (R01262, EC 2.3.2.2). Catalysed by gamma-glutamyltranspeptidase / glutathione hydrolase: ggt.
* R-S-Glutathione <=> R-S-Cysteinylglycine. R-S-Glutathione + H2O <=> R-S-Cysteinylglycine + L-Glutamate (R03916, EC 2.3.2.2). Catalysed by gamma-glutamyltranspeptidase / glutathione hydrolase: ggt.
* R-S-Cysteinylglycine <=> S-Substituted L-cysteine. R-S-Cysteinylglycine + H2O <=> S-Substituted L-cysteine + Glycine (R04951, EC 3.4.11.2). Catalysed by aminopeptidase N: pepN.
* Glutathione disulfide <=> Glutathione. 2 Glutathione + NADP+ <=> Glutathione disulfide + NADPH + H+ (R00115, EC 1.8.1.7). Catalysed by glutathione reductase (NADPH): gorA (B6N23_00760).
* Glutathione disulfide <=> Glutathione. Hydrogen peroxide + 2 Glutathione <=> Glutathione disulfide + 2 H2O (R00274, EC 1.11.1.9). Catalysed by glutathione peroxidase: B6N23_12840.
* Tetrathionate <=> Thiosulfate. Tetrathionate + 2 e- <=> 2 Thiosulfate (R10150). Catalysed by tetrathionate reductase subunit A: B6N23_13275; tetrathionate reductase subunit C: nrfD (B6N23_13280).
* (R)-Malate <=> Pyruvate. (R)-Malate + NAD+ <=> Pyruvate + CO2 + NADH + H+ (R00215, EC 1.1.1.83). Catalysed by tartrate dehydrogenase/decarboxylase / D-malate dehydrogenase: B6N23_13485.
* 4-Hydroxy-2-oxoglutarate <=> Glyoxylate. 4-Hydroxy-2-oxoglutarate <=> Pyruvate + Glyoxylate (R00470, EC 4.1.3.42). Catalysed by 2-dehydro-3-deoxyphosphogluconate aldolase / (4S)-4-hydroxy-2-oxoglutarate aldolase: B6N23_13950.
* L-Asparagine <=> L-Aspartate. L-Asparagine + H2O <=> L-Aspartate + Ammonia (R00485, EC 3.5.1.1). Catalysed by L-asparaginase: B6N23_01750.
* ITP <=> IMP. ITP + H2O <=> IMP + Diphosphate (R00720, EC 3.6.1.66). Catalysed by XTP/dITP diphosphohydrolase: rdgB; nucleoside triphosphate diphosphatase: mazG.
* ITP <=> IDP. ATP + IDP <=> ADP + ITP (R00722, EC 2.7.4.6). Catalysed by nucleoside-diphosphate kinase: ndk.
* Ethanol <=> Acetaldehyde. Ethanol + NAD+ <=> Acetaldehyde + NADH + H+ (R00754, EC 1.1.1.1). Catalysed by S-(hydroxymethyl)glutathione dehydrogenase / alcohol dehydrogenase: B6N23_06410; alcohol dehydrogenase, propanol-preferring: adhP, B6N23_15580.
* ADP-ribose <=> D-Ribose 5-phosphate. ADP-ribose + H2O <=> AMP + D-Ribose 5-phosphate (R01054, EC 3.6.1.-). Catalysed by ADP compounds hydrolase: nudE (B6N23_14305).
* O-Acetyl-L-homoserine <=> L-Homocysteine. O-Acetyl-L-homoserine + Hydrogen sulfide <=> L-Homocysteine + Acetate (R01287, EC 2.5.1.49). Catalysed by O-acetylhomoserine (thiol)-lyase: B6N23_02195.
* 2-Oxosuccinamate <=> Oxaloacetate. 2-Oxosuccinamate + H2O <=> Oxaloacetate + Ammonia (R00348, EC 3.5.1.3). Catalysed by omega-amidase: B6N23_02185.
* 5-Methylcytosine <=> Thymine. 5-Methylcytosine + H2O <=> Thymine + Ammonia (R01411, EC 3.5.4.1). Catalysed by cytosine/creatinine deaminase: codA.
* Cob(I)alamin <=> Cobamide coenzyme. ATP + Cob(I)alamin <=> Triphosphate + Cobamide coenzyme (R01492, EC 2.5.1.17). Catalysed by cob(I)alamin adenosyltransferase: cobO.
* Deoxycytidine <=> dCMP. dCMP + H2O <=> Deoxycytidine + Orthophosphate (R01664, EC 3.1.3.5). Catalysed by 5'/3'-nucleotidase: surE.
* Pyridoxal <=> Pyridoxamine. Pyridoxamine + H2O + Oxygen <=> Pyridoxal + Ammonia + Hydrogen peroxide (R01710, EC 1.4.3.5). Catalysed by pyridoxamine 5'-phosphate oxidase: pdxH.
* Pyridoxal <=> Pyridoxine. Pyridoxine + Oxygen <=> Pyridoxal + Hydrogen peroxide (R01711, EC 1.4.3.5). Catalysed by pyridoxamine 5'-phosphate oxidase: pdxH.
* (R)-S-Lactoylglutathione <=> (R)-Lactate. (R)-S-Lactoylglutathione + H2O <=> Glutathione + (R)-Lactate (R01736, EC 3.1.2.6). Catalysed by hydroxyacylglutathione hydrolase: gloB (B6N23_00365).
* O-Acetyl-L-homoserine <=> L-Homoserine. Acetyl-CoA + L-Homoserine <=> CoA + O-Acetyl-L-homoserine (R01776, EC 2.3.1.31). Catalysed by homoserine O-acetyltransferase/O-succinyltransferase: B6N23_07730, B6N23_09025.
* O-Acetyl-L-homoserine <=> L-Homocysteine. O-Acetyl-L-homoserine + Thiosulfate + Thioredoxin + H+ <=> L-Homocysteine + Sulfite + Thioredoxin disulfide + Acetate (R02026). Catalysed by O-acetylhomoserine (thiol)-lyase: B6N23_02195.
* Arachidonate <=> Phosphatidylcholine. Phosphatidylcholine + H2O <=> 1-Acyl-sn-glycero-3-phosphocholine + Arachidonate (R01317, EC 3.1.1.4). Catalysed by phospholipase A1/A2: B6N23_15945.
* Nicotinamide-beta-riboside <=> Nicotinamide D-ribonucleotide. Nicotinamide D-ribonucleotide + H2O <=> Nicotinamide-beta-riboside + Orthophosphate (R02323, EC 3.1.3.5). Catalysed by 5'/3'-nucleotidase: surE.
* Nicotinamide D-ribonucleotide <=> NAD+. NAD+ + H2O <=> AMP + Nicotinamide D-ribonucleotide (R00103, EC 3.6.1.22, 3.6.1.9). Catalysed by NAD+ diphosphatase: nudC; nucleoside triphosphate diphosphatase: mazG.
* Nicotinamide D-ribonucleotide <=> NAD+. ATP + Nicotinamide D-ribonucleotide <=> Diphosphate + NAD+ (R00137, EC 2.7.7.1, 2.7.7.18). Catalysed by nicotinate-nucleotide adenylyltransferase: nadD; bifunctional NMN adenylyltransferase/nudix hydrolase: B6N23_00935.
* Deoxyuridine <=> dUMP. dUMP + H2O <=> Deoxyuridine + Orthophosphate (R02102, EC 3.1.3.5). Catalysed by 5'/3'-nucleotidase: surE.
* (R)-Lactaldehyde <=> Methylglyoxal. (R)-Lactaldehyde + NAD+ <=> Methylglyoxal + NADH + H+ (R02527, EC 1.1.1.79). Catalysed by glyoxylate/hydroxypyruvate reductase: B6N23_13810.
* (R)-S-Lactoylglutathione <=> Methylglyoxal. (R)-S-Lactoylglutathione <=> Glutathione + Methylglyoxal (R02530, EC 4.4.1.5). Catalysed by lactoylglutathione lyase: gloA (B6N23_07635), gloA (B6N23_10970).
* beta-D-Fructose 6-phosphate <=> alpha-D-Glucose 6-phosphate. alpha-D-Glucose 6-phosphate <=> beta-D-Fructose 6-phosphate (R02740, EC 5.3.1.9). Catalysed by glucose-6-phosphate isomerase: pgi.
* (3R)-3-Hydroxyacyl-[acyl-carrier protein] <=> trans-2,3-Dehydroacyl-[acyl-carrier protein]. (3R)-3-Hydroxyacyl-[acyl-carrier protein] <=> trans-2,3-Dehydroacyl-[acyl-carrier protein] + H2O (R10208, EC 4.2.1.59). Catalysed by 3-hydroxyacyl-[acyl-carrier protein] dehydratase / trans-2-decenoyl-[acyl-carrier protein] isomerase: fabA; 3-hydroxyacyl-[acyl-carrier-protein] dehydratase: fabZ.
* UDP-N-acetylmuramoyl-L-alanine <=> UDP-N-acetylmuramoyl-L-alanyl-D-glutamate. ATP + UDP-N-acetylmuramoyl-L-alanine + D-Glutamate <=> ADP + Orthophosphate + UDP-N-acetylmuramoyl-L-alanyl-D-glutamate (R02783, EC 6.3.2.9). Catalysed by UDP-N-acetylmuramoylalanine--D-glutamate ligase: murD (B6N23_04350).
* UDP-N-acetylmuramoyl-L-alanyl-gamma-D-glutamyl-L-lysine <=> UDPMurNAc(oyl-L-Ala-D-gamma-Glu-L-Lys-D-Ala-D-Ala). ATP + UDP-N-acetylmuramoyl-L-alanyl-gamma-D-glutamyl-L-lysine + D-Alanyl-D-alanine <=> ADP + Orthophosphate + UDPMurNAc(oyl-L-Ala-D-gamma-Glu-L-Lys-D-Ala-D-Ala) (R04573, EC 6.3.2.10). Catalysed by UDP-N-acetylmuramoyl-tripeptide--D-alanyl-D-alanine ligase: murF.
* UDPMurNAc(oyl-L-Ala-D-gamma-Glu-L-Lys-D-Ala-D-Ala) <=> MurAc(oyl-L-Ala-D-gamma-Glu-L-Lys-D-Ala-D-Ala)-diphospho-undecaprenol. UDPMurNAc(oyl-L-Ala-D-gamma-Glu-L-Lys-D-Ala-D-Ala) + di-trans,poly-cis-Undecaprenyl phosphate <=> UMP + MurAc(oyl-L-Ala-D-gamma-Glu-L-Lys-D-Ala-D-Ala)-diphospho-undecaprenol (R05629, EC 2.7.8.13). Catalysed by phospho-N-acetylmuramoyl-pentapeptide-transferase: mraY.
* MurAc(oyl-L-Ala-D-gamma-Glu-L-Lys-D-Ala-D-Ala)-diphospho-undecaprenol <=> Undecaprenyl-diphospho-N-acetylmuramoyl-(N-acetylglucosamine)-L-alanyl-gamma-D-glutamyl-L-lysyl-D-alanyl-D-alanine. MurAc(oyl-L-Ala-D-gamma-Glu-L-Lys-D-Ala-D-Ala)-diphospho-undecaprenol + UDP-N-acetyl-alpha-D-glucosamine <=> Undecaprenyl-diphospho-N-acetylmuramoyl-(N-acetylglucosamine)-L-alanyl-gamma-D-glutamyl-L-lysyl-D-alanyl-D-alanine + UDP (R05662, EC 2.4.1.227). Catalysed by UDP-N-acetylglucosamine--N-acetylmuramyl-(pentapeptide) pyrophosphoryl-undecaprenol N-acetylglucosamine transferase: murG.
* XTP <=> Xanthosine 5'-phosphate. XTP + H2O <=> Xanthosine 5'-phosphate + Diphosphate (R02720, EC 3.6.1.66). Catalysed by XTP/dITP diphosphohydrolase: rdgB.
* UDP-N-acetylmuramoyl-L-alanine <=> UDP-N-acetylmuramate. ATP + UDP-N-acetylmuramate + L-Alanine <=> ADP + Orthophosphate + UDP-N-acetylmuramoyl-L-alanine (R03193, EC 6.3.2.8). Catalysed by UDP-N-acetylmuramate--alanine ligase: murC (B6N23_04335).
* 3'-AMP <=> Adenosine. 3'-AMP + H2O <=> Adenosine + Orthophosphate (R01562, EC 3.1.3.6). Catalysed by 5'/3'-nucleotidase: surE.
* 3'-UMP <=> Uridine. 3'-UMP + H2O <=> Uridine + Orthophosphate (R01877, EC 3.1.3.6). Catalysed by 5'/3'-nucleotidase: surE.
* Cyanate <=> Carbamate. Cyanate + H+ + HCO3- <=> CO2 + Carbamate (R03546, EC 4.2.1.104). Catalysed by cyanate lyase: cynS (B6N23_13260).
* Carbamate <=> Carbamoyl phosphate. ATP + Carbamate <=> ADP + Carbamoyl phosphate (R01395, EC 2.7.2.2, 6.3.5.5). Catalysed by carbamate kinase: arcC; carbamoyl-phosphate synthase large subunit: carB; carbamoyl-phosphate synthase small subunit: carA.
* Hydrogen selenide <=> Selenophosphoric acid. ATP + Hydrogen selenide + H2O <=> AMP + Selenophosphoric acid + Orthophosphate (R03595, EC 2.7.9.3). Catalysed by selenide, water dikinase: selD (B6N23_08935).
* Linoleate <=> Phosphatidylcholine. Phosphatidylcholine + H2O <=> 1-Acyl-sn-glycero-3-phosphocholine + Linoleate (R07064, EC 3.1.1.4). Catalysed by phospholipase A1/A2: B6N23_15945.
* Phylloquinone <=> Phylloquinol. Phylloquinone + NADH + H+ <=> Phylloquinol + NAD+ (R03816, EC 1.6.5.2). Catalysed by NAD(P)H dehydrogenase (quinone): wrbA.
* Glutaminyl-tRNA <=> L-Glutamyl-tRNA(Gln). Glutaminyl-tRNA + L-Glutamate + Orthophosphate + ADP <=> L-Glutamyl-tRNA(Gln) + L-Glutamine + ATP + H2O (R03905, EC 6.3.5.7). Catalysed by aspartyl-tRNA(Asn)/glutamyl-tRNA(Gln) amidotransferase subunit A: gatA (B6N23_04620); aspartyl-tRNA(Asn)/glutamyl-tRNA(Gln) amidotransferase subunit B: gatB (B6N23_04625); aspartyl-tRNA(Asn)/glutamyl-tRNA(Gln) amidotransferase subunit C: gatC (B6N23_04615).
* 3'-CMP <=> Cytidine. 3'-CMP + H2O <=> Cytidine + Orthophosphate (R02370, EC 3.1.3.6). Catalysed by 5'/3'-nucleotidase: surE.
* 3-Hydroxyisovaleryl-CoA <=> 3-Methylcrotonyl-CoA. 3-Hydroxyisovaleryl-CoA <=> 3-Methylcrotonyl-CoA + H2O (R04137, EC 4.2.1.17). Catalysed by 3-hydroxyacyl-CoA dehydrogenase / enoyl-CoA hydratase / 3-hydroxybutyryl-CoA epimerase / enoyl-CoA isomerase: fadB.
* (2S,3S)-3-Hydroxy-2-methylbutanoyl-CoA <=> 2-Methylacetoacetyl-CoA. (2S,3S)-3-Hydroxy-2-methylbutanoyl-CoA + NAD+ <=> 2-Methylacetoacetyl-CoA + NADH + H+ (R04203, EC 1.1.1.35). Catalysed by 3-hydroxyacyl-CoA dehydrogenase / enoyl-CoA hydratase / 3-hydroxybutyryl-CoA epimerase / enoyl-CoA isomerase: fadB.
* (2S,3S)-3-Hydroxy-2-methylbutanoyl-CoA <=> 2-Methylbut-2-enoyl-CoA. (2S,3S)-3-Hydroxy-2-methylbutanoyl-CoA <=> 2-Methylbut-2-enoyl-CoA + H2O (R04204, EC 4.2.1.17). Catalysed by 3-hydroxyacyl-CoA dehydrogenase / enoyl-CoA hydratase / 3-hydroxybutyryl-CoA epimerase / enoyl-CoA isomerase: fadB.
* L-Selenocystathionine <=> Selenohomocysteine. L-Selenocystathionine + H2O <=> Selenohomocysteine + Ammonia + Pyruvate (R04941, EC 4.4.1.13). Catalysed by cysteine-S-conjugate beta-lyase: B6N23_08020.
* Selenohomocysteine <=> L-Selenomethionine. Selenohomocysteine + 5-Methyltetrahydropteroyltri-L-glutamate <=> L-Selenomethionine + Tetrahydropteroyltri-L-glutamate (R09365, EC 2.1.1.13, 2.1.1.14). Catalysed by 5-methyltetrahydrofolate--homocysteine methyltransferase: metH; 5-methyltetrahydropteroyltriglutamate--homocysteine methyltransferase: metE.
* L-Selenomethionine <=> Selenomethionyl-tRNA(Met). ATP + L-Selenomethionine + tRNA(Met) <=> AMP + Diphosphate + Selenomethionyl-tRNA(Met) (R04773, EC 6.1.1.10). Catalysed by methionyl-tRNA synthetase: metG (B6N23_01900).
* Guanosine 3'-phosphate <=> Guanosine. Guanosine 3'-phosphate + H2O <=> Guanosine + Orthophosphate (R02148, EC 3.1.3.6). Catalysed by 5'/3'-nucleotidase: surE.
* trans-3-Chloroallyl aldehyde <=> trans-3-Chloro-2-propene-1-ol. trans-3-Chloro-2-propene-1-ol + NAD+ <=> trans-3-Chloroallyl aldehyde + NADH + H+ (R05233, EC 1.1.1.1). Catalysed by S-(hydroxymethyl)glutathione dehydrogenase / alcohol dehydrogenase: B6N23_06410; alcohol dehydrogenase, propanol-preferring: adhP, B6N23_15580.
* cis-3-Chloroallyl aldehyde <=> cis-3-Chloro-2-propene-1-ol. cis-3-Chloro-2-propene-1-ol + NAD+ <=> cis-3-Chloroallyl aldehyde + NADH + H+ (R05234, EC 1.1.1.1). Catalysed by S-(hydroxymethyl)glutathione dehydrogenase / alcohol dehydrogenase: B6N23_06410; alcohol dehydrogenase, propanol-preferring: adhP, B6N23_15580.
* Cobalt-precorrin 3 <=> Cobalt-precorrin 4. Cobalt-precorrin 3 + S-Adenosyl-L-methionine <=> Cobalt-precorrin 4 + S-Adenosyl-L-homocysteine (R05809, EC 2.1.1.131). Catalysed by precorrin-3B C17-methyltransferase / cobalt-factor III methyltransferase: cobJ.
* (R,R)-Tartaric acid <=> 2-Hydroxy-3-oxosuccinate. (R,R)-Tartaric acid + NAD+ <=> 2-Hydroxy-3-oxosuccinate + NADH + H+ (R06180, EC 1.1.1.93). Catalysed by tartrate dehydrogenase/decarboxylase / D-malate dehydrogenase: B6N23_13485.
* 1-(1-Alkenyl)-sn-glycero-3-phosphoethanolamine <=> O-1-Alk-1-enyl-2-acyl-sn-glycero-3-phosphoethanolamine. O-1-Alk-1-enyl-2-acyl-sn-glycero-3-phosphoethanolamine + H2O <=> 1-(1-Alkenyl)-sn-glycero-3-phosphoethanolamine + Carboxylate (R07379, EC 3.1.1.4). Catalysed by phospholipase A1/A2: B6N23_15945.
* (S)-2-Aminobutanoate <=> 2-Oxobutanoate. (S)-2-Aminobutanoate + 2-Oxoglutarate <=> 2-Oxobutanoate + L-Glutamate (R10991, EC 2.6.1.42). Catalysed by branched-chain amino acid aminotransferase: B6N23_07610.
* (S)-2-Aminobutanoate <=> gamma-L-Glutamyl-L-2-aminobutyrate. ATP + L-Glutamate + (S)-2-Aminobutanoate <=> ADP + Orthophosphate + gamma-L-Glutamyl-L-2-aminobutyrate (R10993, EC 6.3.2.2). Catalysed by glutamate---cysteine ligase: gshA.
* gamma-L-Glutamyl-L-2-aminobutyrate <=> Ophthalmate. ATP + gamma-L-Glutamyl-L-2-aminobutyrate + Glycine <=> ADP + Orthophosphate + Ophthalmate (R10994, EC 6.3.2.3). Catalysed by glutathione synthase: gshB.
* H. pylori KDO2-lipid IVA <=> Stearoyl-KDO2-lipid IVA. Octadecanoyl-[acyl-carrier protein] + H. pylori KDO2-lipid IVA <=> Stearoyl-KDO2-lipid IVA + Acyl-carrier protein (R12193, EC 2.3.1.-). Catalysed by Kdo2-lipid IVA lauroyltransferase/acyltransferase: B6N23_05510, lpxL.
* Acyl-[acyl-carrier protein] + Malonyl-[acyl-carrier protein] <=> 3-Oxoacyl-[acyl-carrier protein] + CO2 + Acyl-carrier protein (R02768, EC 2.3.1.179). Catalysed by 3-oxoacyl-[acyl-carrier-protein] synthase II: fabF.

Other genes on the map
* ccoN (B6N23_06810): cytochrome c oxidase cbb3-type subunit I [K00404; EC 7.1.1.9]
* ccoO (B6N23_06815): cytochrome c oxidase cbb3-type subunit II [K00405]
* ccoP (B6N23_06825): cytochrome c oxidase cbb3-type subunit III [K00406]
* petA (B6N23_04435): ubiquinol-cytochrome c reductase iron-sulfur subunit [K00411; EC 7.1.1.8]
* atpB (B6N23_09970): F-type H+-transporting ATPase subunit a [K02108]
* atpE (B6N23_09975): F-type H+-transporting ATPase subunit c [K02110]
* atpA (B6N23_09990): F-type H+/Na+-transporting ATPase subunit alpha [K02111; EC 7.1.2.2, 7.2.2.1]
* atpD (B6N23_10000): F-type H+/Na+-transporting ATPase subunit beta [K02112; EC 7.1.2.2, 7.2.2.1]
* B6N23_09985: F0F1 ATP synthase subunit delta [K02113]
* B6N23_10005: F0F1 ATP synthase subunit epsilon [K02114]
* atpG (B6N23_09995): F-type H+-transporting ATPase subunit gamma [K02115]
* ctaD (B6N23_01210): cytochrome c oxidase subunit I [K02274; EC 7.1.1.9]
* coxB (B6N23_01215): cytochrome c oxidase subunit II [K02275; EC 7.1.1.9]
* coxB (B6N23_16560): cytochrome c oxidase subunit II [K02275; EC 7.1.1.9]
* B6N23_01200: cytochrome c oxidase subunit 3 [K02276; EC 7.1.1.9]
* waaF (B6N23_09805): lipopolysaccharide heptosyltransferase II [K02843; EC 2.4.99.24]
* B6N23_00335: O-antigen ligase family protein [K02847; EC 2.4.99.26]
* B6N23_02000: O-antigen ligase family protein [K02847; EC 2.4.99.26]
* mtgA (B6N23_06400): peptidoglycan glycosyltransferase [K03814; EC 2.4.99.28]
* mrdA (B6N23_16450): penicillin-binding protein 2 [K05515; EC 3.4.16.4]
* dacB (B6N23_07795): serine-type D-Ala-D-Ala carboxypeptidase/endopeptidase (penicillin-binding protein 4) [K07259; EC 3.4.16.4, 3.4.21.-]
* ctaD (B6N23_16565): cytochrome c oxidase subunit I+III [K15408; EC 7.1.1.9]

Modules complete in this genome
* Valine/isoleucine biosynthesis, pyruvate => valine / 2-oxobutanoate => isoleucine (M00019)
* Serine biosynthesis, glycerate-3P => serine (M00020)
* Shikimate pathway, phosphoenolpyruvate + erythrose-4P => chorismate (M00022)
* Tryptophan biosynthesis, chorismate => tryptophan (M00023)
* Riboflavin biosynthesis, plants and bacteria, GTP => riboflavin/FMN/FAD (M00125)
* Fumarate reductase, prokaryotes (M00150)
* Histidine biosynthesis, PRPP => histidine (M00026)
* Ornithine biosynthesis, glutamate => ornithine (M00028)
* De novo purine biosynthesis, PRPP + glutamine => IMP (M00048)
* Adenine ribonucleotide biosynthesis, IMP => ADP,ATP (M00049)
* Guanine ribonucleotide biosynthesis, IMP => GDP,GTP (M00050)
* Cytochrome c oxidase, cbb3-type (M00156)
* Ectoine biosynthesis, aspartate => ectoine (M00033)
* CMP-KDO biosynthesis, ribulose-5P => CMP-KDO (M00063)
* ADP-LDmanHep biosynthesis, sedoheptulose-7P => ADP-LDmanHep (M00064)
* C1-unit interconversion, prokaryotes (M00140)
* Succinate dehydrogenase, prokaryotes (M00149)
* Citrate cycle, first carbon oxidation, oxaloacetate => 2-oxoglutarate (M00010)
* Glyoxylate cycle (M00012)
* Glycolysis, core module involving three-carbon compounds (M00002)
* Glycolysis (Embden-Meyerhof pathway), glucose => pyruvate (M00001)
* Glutathione biosynthesis, glutamate => glutathione (M00118)
* Pantothenate biosynthesis, valine/L-aspartate => pantothenate (M00119)
* Pentose phosphate pathway, non-oxidative phase, fructose-6P => ribose-5P (M00007)
* Entner-Doudoroff pathway, glucose-6P => glyceraldehyde-3P + pyruvate (M00008)
* Proline biosynthesis, glutamate => proline (M00015)
* Lysine biosynthesis, succinyl-DAP pathway, aspartate => lysine (M00016)
* Coenzyme A biosynthesis, pantothenate => CoA (M00120)
* Heme biosynthesis, plants and bacteria, glutamate => heme (M00121)
* Cobalamin biosynthesis, cobyrinate a,c-diamide => cobalamin (M00122)
* Biotin biosynthesis, pimeloyl-ACP/CoA => biotin (M00123)
* Denitrification, nitrate => nitrogen (M00529)
* Cytochrome bc1 complex respiratory unit (M00151)
* Cytochrome c oxidase, prokaryotes (M00155)
* UDP-Glc biosynthesis, Glc => UDP-Glc (M00549)
* Betaine biosynthesis, choline => betaine (M00555)
* Isoleucine biosynthesis, threonine => 2-oxobutanoate => isoleucine (M00570)
* F-type ATPase, prokaryotes and chloroplasts (M00157)
* Phosphate acetyltransferase-acetate kinase pathway, acetyl-CoA => acetate (M00579)
* Fatty acid biosynthesis, elongation (M00083)
* CAM (Crassulacean acid metabolism), dark (M00168)
* beta-Oxidation (M00087)
* Siroheme biosynthesis, glutamyl-tRNA => siroheme (M00846)
* Lipoic acid biosynthesis, plants and bacteria, octanoyl-ACP => dihydrolipoyl-E2/H (M00881)
* Pyrimidine deoxyribonucleotide biosynthesis, UDP => dTTP (M00938)
* Proline degradation, proline => glutamate (M00970)
* Guanine ribonucleotide degradation, GMP => Urate (M00959)
* UDP-GlcNAc biosynthesis, prokaryotes, Fru-6P => UDP-GlcNAc (M00909)
* Adenine ribonucleotide degradation, AMP => Urate (M00958)
* Ectoine degradation, ectoine => aspartate (M00919)
* Thiamine salvage pathway, HMP/HET => TMP (M00899)
* UDP-MurNAc biosynthesis, Fru-6P => UDP-MurNAc (M00995)
* UDP-GalNAcA biosynthesis, UDP-GlcNAc => UDP-GalNAcA (M01036)
* UDP-MurNAc biosynthesis, anhMurNAc => UDP-MurNAc (M00996)
* Methylcitrate cycle (M00982)
* GDP-Man biosynthesis, Fru-6P => GDP-Man (M01000)

Related pathways
* Glycolysis / Gluconeogenesis; Citrate cycle (TCA cycle); Pentose phosphate pathway; Pentose and glucuronate interconversions; Fructose and mannose metabolism; Galactose metabolism; Ascorbate and aldarate metabolism; Fatty acid biosynthesis; Fatty acid degradation; Ubiquinone and other terpenoid-quinone biosynthesis; Oxidative phosphorylation; Arginine biosynthesis; Purine metabolism; Pyrimidine metabolism; Alanine, aspartate and glutamate metabolism; Glycine, serine and threonine metabolism; Monobactam biosynthesis; Cysteine and methionine metabolism; Valine, leucine and isoleucine degradation; Valine, leucine and isoleucine biosynthesis; Lysine biosynthesis; Lysine degradation; Penicillin and cephalosporin biosynthesis; Arginine and proline metabolism; Carbapenem biosynthesis; Histidine metabolism; Tyrosine metabolism; Phenylalanine metabolism; Chlorocyclohexane and chlorobenzene degradation; Benzoate degradation; Fluorobenzoate degradation; Tryptophan metabolism; Phenylalanine, tyrosine and tryptophan biosynthesis; Novobiocin biosynthesis; Phenazine biosynthesis; beta-Alanine metabolism; Taurine and hypotaurine metabolism; Selenocompound metabolism; Cyanoamino acid metabolism; D-Amino acid metabolism; Glutathione metabolism; Starch and sucrose metabolism; Amino sugar and nucleotide sugar metabolism; Streptomycin biosynthesis; Polyketide sugar unit biosynthesis; Acarbose and validamycin biosynthesis; Lipopolysaccharide biosynthesis; O-Antigen nucleotide sugar biosynthesis; Exopolysaccharide biosynthesis; Peptidoglycan biosynthesis; Teichoic acid biosynthesis; Glycerolipid metabolism; Inositol phosphate metabolism; Glycerophospholipid metabolism; Ether lipid metabolism; alpha-Linolenic acid metabolism; Pyruvate metabolism; Toluene degradation; Chloroalkane and chloroalkene degradation; Naphthalene degradation; Aminobenzoate degradation; Glyoxylate and dicarboxylate metabolism; Nitrotoluene degradation; Propanoate metabolism; Styrene degradation; Butanoate metabolism; C5-Branched dibasic acid metabolism; One carbon pool by folate; Methane metabolism; Carbon fixation by Calvin cycle; Other carbon fixation pathways; Thiamine metabolism; Riboflavin metabolism; Vitamin B6 metabolism; Nicotinate and nicotinamide metabolism; Pantothenate and CoA biosynthesis; Biotin metabolism; Lipoic acid metabolism; Folate biosynthesis; Porphyrin metabolism; Terpenoid backbone biosynthesis; Pinene, camphor and geraniol degradation; Nitrogen metabolism; Sulfur metabolism; Caprolactam degradation; Biosynthesis of various plant secondary metabolites; Biosynthesis of unsaturated fatty acids
